Organism: Rattus norvegicus
Category: Metabolic

## Description
A triglyceride (TG, triacylglycerol, TAG, or triacylglyceride) is an ester derived from glycerol and three fatty acids. Triglycerides are the main constituents of body fat in humans and other animals, as well as vegetable fat. They are also present in the blood to enable the bidirectional transference of adipose fat and blood glucose from the liver, and are a major component of human skin oils (Wikipedia). De novo biosynthesis of triglycerides is also known as the phosphatidic acid pathway, and it is mainly associated with the liver and adipose tissue. All membrane-localized enzymes are coloured dark green in the image. First, dihydroxyacetone phosphate (or glycerone phosphate) from glycolysis is used by the cytosolic enzyme glycerol-3-phosphate dehydrogenase [NAD(+)] to synthesize sn-glycerol 3-phosphate. Second, the mitochondrial outer membrane enzyme glycerol-3-phosphate acyltransferase esterifies an acyl-group to the sn-1 position of sn-glycerol 3-phosphate to form 1-acyl-sn-glycerol 3-phosphate (lysophosphatidic acid or LPA). The next three steps are localized to the endoplasmic reticulum membrane. The enzyme 1-acyl-sn-glycerol-3-phosphate acyltransferase converts LPA into phosphatidic acid (1,2-diacyl-sn-glycerol 3-phosphate) by esterifying an acyl-group to the sn-2 position of the glycerol backbone. Next, magnesium-dependent phosphatidate phosphatase catalyzes the conversion of phosphatidic acid into diacylglycerol. Last, the enzyme diacylglycerol O-acyltransferase synthesizes triacylglycerol from diacylglycerol and a fatty acyl-CoA.

## Proteins
Glycerol-3-phosphate dehydrogenase [NAD(+)] (Gpd1l, D3ZAP9); Glycerol-3-phosphate acyltransferase 2, mitochondrial (Gpat2, D3ZI76); 1-acylglycerol-3-phosphate O-acyltransferase 1; Lipin 2; Diacylglycerol O-acyltransferase 1 (Dgat1, Q9ERM3)

## Metabolites
Anteisoheptadecanoyl-CoA; Coenzyme A; DG(20:0/a-17:0/0:0); Dihydroxyacetone phosphate; Eicosanoyl-CoA; Glycerol 3-phosphate; Hydrogen Ion; Isooctadecanoyl-CoA; LPA(20:0/0:0); NAD; NADH; PA(20:0/a-17:0); Phosphate; TG(20:0/a-17:0/i-18:0); Water

## Steps
1. NADH + Dihydroxyacetone phosphate + Hydrogen Ion => NAD + Glycerol 3-phosphate; catalyst: Glycerol-3-phosphate dehydrogenase [NAD(+)], cytoplasmic (Gpd1l)
2. Eicosanoyl-CoA + Glycerol 3-phosphate => Coenzyme A + LPA(20:0/0:0); catalyst: Glycerol-3-phosphate acyltransferase 2, mitochondrial (Gpat2)
3. Transport: LPA(20:0/0:0) [Mitochondrial Outer Membrane] => LPA(20:0/0:0) [Endoplasmic Reticulum Membrane]
4. Anteisoheptadecanoyl-CoA + LPA(20:0/0:0) => Coenzyme A + PA(20:0/a-17:0); catalyst: 1-acylglycerol-3-phosphate O-acyltransferase 1
5. Water + PA(20:0/a-17:0) => DG(20:0/a-17:0/0:0) + Phosphate; catalyst: Lipin 2
6. Isooctadecanoyl-CoA + DG(20:0/a-17:0/0:0) => Coenzyme A + TG(20:0/a-17:0/i-18:0); catalyst: Diacylglycerol O-acyltransferase (Dgat1)

## Linked pathways
Glycolysis via Dihydroxyacetone phosphate

Pathway: De Novo Triacylglycerol Biosynthesis TG(20:0/a-17:0/i-18:0) (SMP0105618, PW106659)